A KEGG organism pathway
Organism: Aminobacter niigataensis (Prokaryotes > Bacteria > Alphaproteobacteria > Aminobacter)
The steps and any description are KEGG's general ones. This genome's genes are matched to them by orthology.

## Reaction sequence 1
(1) IMP => Xanthosine 5'-phosphate. IMP + NAD+ + H2O <=> Xanthosine 5'-phosphate + NADH + H+ (R01130, EC 1.1.1.205). Catalysed by IMP dehydrogenase: guaB (AMD1_4004).
(2) Xanthosine 5'-phosphate => GMP. ATP + Xanthosine 5'-phosphate + Ammonia <=> AMP + Diphosphate + GMP (R01230, EC 6.3.5.2). Catalysed by GMP synthase (glutamine-hydrolysing): AMD1_1123, guaA (AMD1_4629). Alternatively: ATP + Xanthosine 5'-phosphate + L-Glutamine + H2O <=> AMP + Diphosphate + GMP + L-Glutamate (R01231, EC 6.3.5.2). Catalysed by GMP synthase (glutamine-hydrolysing): AMD1_1123, guaA.
(3) GMP <=> GDP. ATP + GMP <=> ADP + GDP (R00332, EC 2.7.4.8). Catalysed by guanylate kinase: gmk (AMD1_4226).
(4) GDP <=> GTP. ATP + GDP <=> ADP + GTP (R00330, EC 2.7.4.6). Catalysed by nucleoside-diphosphate kinase: ndk (AMD1_4203).

## Reaction sequence 2
(1) UMP <=> UDP. ATP + UMP <=> ADP + UDP (R00158, EC 2.7.4.22). Catalysed by uridylate kinase: pyrH (AMD1_3284).
(2) UDP <=> UTP. ATP + UDP <=> ADP + UTP (R00156, EC 2.7.4.6). Catalysed by nucleoside-diphosphate kinase: ndk.
(3) UTP => CTP. ATP + UTP + Ammonia <=> ADP + Orthophosphate + CTP (R00571, EC 6.3.4.2). Catalysed by CTP synthase: pyrG (AMD1_3307). Alternatively: ATP + UTP + L-Glutamine + H2O <=> ADP + Orthophosphate + CTP + L-Glutamate (R00573, EC 6.3.4.2). Catalysed by CTP synthase: pyrG.
(4) CTP <=> CDP. ATP + CDP <=> ADP + CTP (R00570, EC 2.7.4.6). Catalysed by nucleoside-diphosphate kinase: ndk.

## Reaction sequence 3 (genes listed for only part of it)
(1) AMP => IMP. Reaction R00181. No gene is listed for this step.
(2) IMP => Inosine. IMP + H2O <=> Inosine + Orthophosphate (R01126, EC 3.1.3.5). Catalysed by 5'/3'-nucleotidase: surE (AMD1_3684); 5'-nucleotidase / UDP-sugar diphosphatase: AMD1_2031.
(3) From the substrate of step 1: AMP => Adenosine. AMP + H2O <=> Adenosine + Orthophosphate (R00183, EC 3.1.3.5). Catalysed by 5'/3'-nucleotidase: surE; 5'-nucleotidase / UDP-sugar diphosphatase: AMD1_2031.
(4) Adenosine => Inosine. Adenosine + H2O <=> Inosine + Ammonia (R01560, EC 3.5.4.4). Catalysed by adenosine deaminase: AMD1_0135; purine-nucleoside/S-methyl-5'-thioadenosine phosphorylase / adenosine deaminase: AMD1_2323.
(5) Inosine <=> Hypoxanthine. Inosine + Orthophosphate <=> Hypoxanthine + alpha-D-Ribose 1-phosphate (R01863, EC 2.4.2.1). Catalysed by purine-nucleoside phosphorylase: punA (AMD1_0141); purine-nucleoside phosphorylase: deoD (AMD1_3597); purine-nucleoside/S-methyl-5'-thioadenosine phosphorylase / adenosine deaminase: AMD1_2323.
(6) Hypoxanthine => Xanthine. Hypoxanthine + NAD+ + H2O <=> Xanthine + NADH + H+ (R01768, EC 1.17.1.4). Catalysed by xanthine dehydrogenase small subunit: AMD1_1906; xanthine dehydrogenase large subunit: AMD1_1907.
(7) Xanthine => Urate. Xanthine + NAD+ + H2O <=> Urate + NADH + H+ (R02103, EC 1.17.1.4). Catalysed by xanthine dehydrogenase small subunit: AMD1_1906; xanthine dehydrogenase large subunit: AMD1_1907.

## Reaction sequence 4
(1) IMP => N6-(1,2-Dicarboxyethyl)-AMP. GTP + IMP + L-Aspartate <=> GDP + Orthophosphate + N6-(1,2-Dicarboxyethyl)-AMP (R01135, EC 6.3.4.4). Catalysed by adenylosuccinate synthase: purA (AMD1_1375).
(2) N6-(1,2-Dicarboxyethyl)-AMP => AMP. N6-(1,2-Dicarboxyethyl)-AMP <=> Fumarate + AMP (R01083, EC 4.3.2.2). Catalysed by adenylosuccinate lyase: purB (AMD1_3864).
(3) AMP <=> ADP. ATP + AMP <=> 2 ADP (R00127, EC 2.7.4.3). Catalysed by adenylate kinase: AMD1_0408, adk (AMD1_3516).
(4) ADP <=> ATP. ATP + NDP <=> ADP + Nucleoside triphosphate (R00331, EC 2.7.4.6). Catalysed by nucleoside-diphosphate kinase: ndk.

## Reaction sequence 5
(1) GMP => Guanosine. GMP + H2O <=> Guanosine + Orthophosphate (R01227, EC 3.1.3.5). Catalysed by 5'/3'-nucleotidase: surE; 5'-nucleotidase / UDP-sugar diphosphatase: AMD1_2031.
(2) Guanosine <=> Guanine. Guanosine + Orthophosphate <=> Guanine + alpha-D-Ribose 1-phosphate (R02147, EC 2.4.2.1). Catalysed by purine-nucleoside phosphorylase: punA; purine-nucleoside phosphorylase: deoD; purine-nucleoside/S-methyl-5'-thioadenosine phosphorylase / adenosine deaminase: AMD1_2323.
(3) Guanine => Xanthine. Guanine + H2O <=> Xanthine + Ammonia (R01676, EC 3.5.4.3). Catalysed by guanine deaminase: guaD (AMD1_1915), guaD (AMD1_2541).
(4) Xanthine => Urate. Reaction R02103 (AMD1_1906, AMD1_1907), as in step 7 of reaction sequence 3.

## Reaction sequence 6
(1) ADP => dADP. dADP + Thioredoxin disulfide + H2O <=> Thioredoxin + ADP (R02017, EC 1.17.4.1). Catalysed by ribonucleoside-diphosphate reductase alpha chain: nrdJ (AMD1_3835).
(2) dADP <=> dATP. ATP + dADP <=> ADP + dATP (R01137, EC 2.7.4.6). Catalysed by nucleoside-diphosphate kinase: ndk.
(3) New starting compound: GDP => dGDP. dGDP + Thioredoxin disulfide + H2O <=> GDP + Thioredoxin (R02019, EC 1.17.4.1). Catalysed by ribonucleoside-diphosphate reductase alpha chain: nrdJ.
(4) dGDP <=> dGTP. ATP + dGDP <=> ADP + dGTP (R01857, EC 2.7.4.6). Catalysed by nucleoside-diphosphate kinase: ndk.
(5) New starting compound: CDP => dCDP. dCDP + Thioredoxin disulfide + H2O <=> Thioredoxin + CDP (R02024, EC 1.17.4.1). Catalysed by ribonucleoside-diphosphate reductase alpha chain: nrdJ.
(6) dCDP <=> dCTP. ATP + dCDP <=> ADP + dCTP (R02326, EC 2.7.4.6). Catalysed by nucleoside-diphosphate kinase: ndk.
(7) New starting compound: UDP <=> dUDP. dUDP + Thioredoxin disulfide + H2O <=> Thioredoxin + UDP (R02018, EC 1.17.4.1). Catalysed by ribonucleoside-diphosphate reductase alpha chain: nrdJ.
(8) dUDP <=> dUTP. ATP + dUDP <=> ADP + dUTP (R02331, EC 2.7.4.6). Catalysed by nucleoside-diphosphate kinase: ndk.

## Reaction sequence 7
(1) UDP <=> dUDP. Reaction R02018 (nrdJ), as in step 7 of reaction sequence 6.
(2) dUDP <=> dUTP. Reaction R02331 (ndk), as in step 8 of reaction sequence 6.
(3) dUTP => dUMP. dUTP + H2O <=> dUMP + Diphosphate (R02100, EC 3.6.1.23). Catalysed by dUTP diphosphatase: dut (AMD1_0401).
(4) dUMP => dTMP. dUMP + 5,10-Methylenetetrahydrofolate <=> Dihydrofolate + dTMP (R02101, EC 2.1.1.45). Catalysed by thymidylate synthase: thyA (AMD1_2748).
(5) dTMP => dTDP. ATP + dTMP <=> ADP + dTDP (R02094, EC 2.7.4.9). Catalysed by dTMP kinase: tmk (AMD1_3464).
(6) dTDP <=> dTTP. ATP + dTDP <=> ADP + dTTP (R02093, EC 2.7.4.6). Catalysed by nucleoside-diphosphate kinase: ndk.

## Further reactions
* AMP => Adenine. AMP + H2O <=> Adenine + D-Ribose 5-phosphate (R00182, EC 3.2.2.4). Catalysed by AMP nucleosidase: amn (AMD1_4364).
* Adenine <=> AMP. AMP + Diphosphate <=> Adenine + 5-Phospho-alpha-D-ribose 1-diphosphate (R00190, EC 2.4.2.7). Catalysed by adenine phosphoribosyltransferase: apt (AMD1_2305).
* Adenine => Hypoxanthine. Adenine + H2O <=> Hypoxanthine + Ammonia (R01244, EC 3.5.4.2). Catalysed by adenine deaminase: ade (AMD1_3817).
* Hypoxanthine => IMP. IMP + Diphosphate <=> Hypoxanthine + 5-Phospho-alpha-D-ribose 1-diphosphate (R01132, EC 2.4.2.8). Catalysed by hypoxanthine phosphoribosyltransferase: hprT (AMD1_1723).
* dGTP => Deoxyguanosine. dGTP + H2O <=> Deoxyguanosine + Triphosphate (R01856, EC 3.1.5.1). Catalysed by dGTPase: AMD1_3695.
* dGMP => Deoxyguanosine. dGMP + H2O <=> Deoxyguanosine + Orthophosphate (R01968, EC 3.1.3.5, 3.1.3.89). Catalysed by 5'/3'-nucleotidase: surE; 5'-nucleotidase: AMD1_4280; 5'-nucleotidase / UDP-sugar diphosphatase: AMD1_2031.
* Deoxyguanosine <=> Guanine. Deoxyguanosine + Orthophosphate <=> Guanine + 2-Deoxy-D-ribose 1-phosphate (R01969, EC 2.4.2.1). Catalysed by purine-nucleoside phosphorylase: punA; purine-nucleoside phosphorylase: deoD.
* Guanine => GMP. GMP + Diphosphate <=> Guanine + 5-Phospho-alpha-D-ribose 1-diphosphate (R01229, EC 2.4.2.22, 2.4.2.8). Catalysed by hypoxanthine phosphoribosyltransferase: hprT; xanthine phosphoribosyltransferase: gpt (AMD1_3832).
* dGMP <=> dGDP. ATP + dGMP <=> ADP + dGDP (R02090, EC 2.7.4.8). Catalysed by guanylate kinase: gmk.
* Cytosine => Uracil. Cytosine + H2O <=> Uracil + Ammonia (R00974, EC 3.5.4.1). Catalysed by cytosine/creatinine deaminase: codAch (AMD1_1839), codA (AMD1_5063), AMD1_PA0212, codAch (AMD1_PA0319).
* Uracil => UMP. UMP + Diphosphate <=> Uracil + 5-Phospho-alpha-D-ribose 1-diphosphate (R00966, EC 2.4.2.9). Catalysed by uracil phosphoribosyltransferase: upp (AMD1_0136).
* UMP => Uridine. UMP + H2O <=> Uridine + Orthophosphate (R00963, EC 3.1.3.5). Catalysed by 5'/3'-nucleotidase: surE; 5'-nucleotidase / UDP-sugar diphosphatase: AMD1_2031.
* CMP => Cytidine. CMP + H2O <=> Cytidine + Orthophosphate (R00511, EC 3.1.3.5). Catalysed by 5'/3'-nucleotidase: surE; 5'-nucleotidase / UDP-sugar diphosphatase: AMD1_2031.
* CMP <=> CDP. ATP + CMP <=> ADP + CDP (R00512, EC 2.7.4.25). Catalysed by CMP/dCMP kinase: cmk (AMD1_0704).
* Cytidine => Uridine. Cytidine + H2O <=> Uridine + Ammonia (R01878, EC 3.5.4.5). Catalysed by cytidine deaminase: cdd (AMD1_0142).
* dUMP => dUDP. ATP + dUMP <=> ADP + dUDP (R02098, EC 2.7.4.9). Catalysed by dTMP kinase: tmk.
* dUMP => Deoxyuridine. dUMP + H2O <=> Deoxyuridine + Orthophosphate (R02102, EC 3.1.3.5, 3.1.3.89). Catalysed by 5'/3'-nucleotidase: surE; 5'-nucleotidase: AMD1_4280; 5'-nucleotidase / UDP-sugar diphosphatase: AMD1_2031.
* Deoxyuridine => dUMP. ATP + Deoxyuridine <=> ADP + dUMP (R02099, EC 2.7.1.21). Catalysed by thymidine kinase: tdk (AMD1_2265).
* dCMP => Deoxycytidine. dCMP + H2O <=> Deoxycytidine + Orthophosphate (R01664, EC 3.1.3.5, 3.1.3.89). Catalysed by 5'/3'-nucleotidase: surE; 5'-nucleotidase: AMD1_4280; 5'-nucleotidase / UDP-sugar diphosphatase: AMD1_2031.
* dCMP <=> dCDP. ATP + dCMP <=> ADP + dCDP (R01665, EC 2.7.4.25). Catalysed by CMP/dCMP kinase: cmk.
* Deoxycytidine => Deoxyuridine. Deoxycytidine + H2O <=> Deoxyuridine + Ammonia (R02485, EC 3.5.4.5). Catalysed by cytidine deaminase: cdd.
* dCTP => dUTP. dCTP + H2O <=> dUTP + Ammonia (R02325, EC 3.5.4.13). Catalysed by dCTP deaminase: AMD1_4918.
* dTMP => Thymidine. dTMP + H2O <=> Thymidine + Orthophosphate (R01569, EC 3.1.3.5, 3.1.3.89). Catalysed by 5'/3'-nucleotidase: surE; 5'-nucleotidase: AMD1_4280; 5'-nucleotidase / UDP-sugar diphosphatase: AMD1_2031.
* Thymidine => dTMP. ATP + Thymidine <=> ADP + dTMP (R01567, EC 2.7.1.21). Catalysed by thymidine kinase: tdk.
* Thymidine <=> Thymine. Thymidine + Orthophosphate <=> Thymine + 2-Deoxy-D-ribose 1-phosphate (R01570, EC 2.4.2.4). Catalysed by thymidine phosphorylase: deoA (AMD1_0140).
* dTTP => dTMP. dTTP + H2O <=> dTMP + Diphosphate (R11323, EC 3.6.1.9, 3.6.1.-). Catalysed by nucleoside triphosphate diphosphatase: mazG (AMD1_3336); nucleoside triphosphate pyrophosphatase: AMD1_0826, AMD1_4733.
* Adenosine <=> Adenine. Adenosine + Orthophosphate <=> Adenine + alpha-D-Ribose 1-phosphate (R01561, EC 2.4.2.1). Catalysed by purine-nucleoside phosphorylase: punA; purine-nucleoside phosphorylase: deoD; purine-nucleoside/S-methyl-5'-thioadenosine phosphorylase / adenosine deaminase: AMD1_2323.
* Xanthine => Xanthosine 5'-phosphate. Xanthosine 5'-phosphate + Diphosphate <=> Xanthine + 5-Phospho-alpha-D-ribose 1-diphosphate (R02142, EC 2.4.2.22, 2.4.2.8). Catalysed by hypoxanthine phosphoribosyltransferase: hprT; xanthine phosphoribosyltransferase: gpt.
* Xanthosine 5'-phosphate => Xanthosine. Xanthosine 5'-phosphate + H2O <=> Xanthosine + Orthophosphate (R02719, EC 3.1.3.5). Catalysed by 5'/3'-nucleotidase: surE; 5'-nucleotidase / UDP-sugar diphosphatase: AMD1_2031.
* Xanthosine <=> Xanthine. Xanthosine + Orthophosphate <=> Xanthine + alpha-D-Ribose 1-phosphate (R02297, EC 2.4.2.1). Catalysed by purine-nucleoside phosphorylase: punA; purine-nucleoside phosphorylase: deoD.
* ATP => AMP. ATP + H2O <=> AMP + Diphosphate (R00087, EC 3.6.1.9). Catalysed by nucleoside triphosphate diphosphatase: mazG.
* GTP => GMP. GTP + H2O <=> GMP + Diphosphate (R00426, EC 3.6.1.9). Catalysed by nucleoside triphosphate diphosphatase: mazG.
* UTP => UMP. UTP + H2O <=> UMP + Diphosphate (R00662, EC 3.6.1.9, 3.6.1.-). Catalysed by nucleoside triphosphate diphosphatase: mazG; nucleoside triphosphate pyrophosphatase: AMD1_0826, AMD1_4733.
* CTP => CMP. CTP + H2O <=> CMP + Diphosphate (R00515, EC 3.6.1.9, 3.6.1.-). Catalysed by nucleoside triphosphate diphosphatase: mazG; nucleoside triphosphate pyrophosphatase: AMD1_0826, AMD1_4733.
* XTP => Xanthosine 5'-phosphate. XTP + H2O <=> Xanthosine 5'-phosphate + Diphosphate (R02720, EC 3.6.1.66). Catalysed by XTP/dITP diphosphohydrolase: AMD1_0105.
* dIDP <=> dITP. ATP + dIDP <=> ADP + dITP (R03530, EC 2.7.4.6). Catalysed by nucleoside-diphosphate kinase: ndk.
* dITP => 2'-Deoxyinosine 5'-phosphate. dITP + H2O <=> 2'-Deoxyinosine 5'-phosphate + Diphosphate (R03531, EC 3.6.1.66). Catalysed by XTP/dITP diphosphohydrolase: AMD1_0105.
* 2'-Deoxyinosine 5'-phosphate => Deoxyinosine. 2'-Deoxyinosine 5'-phosphate + H2O <=> Deoxyinosine + Orthophosphate (R12958, EC 3.1.3.5, 3.1.3.89). Catalysed by 5'/3'-nucleotidase: surE; 5'-nucleotidase: AMD1_4280; 5'-nucleotidase / UDP-sugar diphosphatase: AMD1_2031.
* Deoxyinosine <=> Hypoxanthine. Deoxyinosine + Orthophosphate <=> Hypoxanthine + 2-Deoxy-D-ribose 1-phosphate (R02748, EC 2.4.2.1). Catalysed by purine-nucleoside phosphorylase: punA; purine-nucleoside phosphorylase: deoD.
* IDP <=> ITP. ATP + IDP <=> ADP + ITP (R00722, EC 2.7.4.6). Catalysed by nucleoside-diphosphate kinase: ndk.
* dAMP <=> dADP. ATP + dAMP <=> ADP + dADP (R01547, EC 2.7.4.3). Catalysed by adenylate kinase: AMD1_0408, adk.
* dAMP => Deoxyadenosine. dAMP + H2O <=> Deoxyadenosine + Orthophosphate (R02088, EC 3.1.3.5, 3.1.3.89). Catalysed by 5'/3'-nucleotidase: surE; 5'-nucleotidase: AMD1_4280; 5'-nucleotidase / UDP-sugar diphosphatase: AMD1_2031.
* Deoxyadenosine => Deoxyinosine. Deoxyadenosine + H2O <=> Deoxyinosine + Ammonia (R02556, EC 3.5.4.4). Catalysed by adenosine deaminase: AMD1_0135.
* Deoxyadenosine <=> Adenine. Deoxyadenosine + Orthophosphate <=> Adenine + 2-Deoxy-D-ribose 1-phosphate (R02557, EC 2.4.2.1). Catalysed by purine-nucleoside phosphorylase: punA; purine-nucleoside phosphorylase: deoD.

Name of this pathway: Nucleotide metabolism - Aminobacter niigataensis
KEGG pathway anj01232
Class: Pathway map

## Modules complete in this genome
* Adenine ribonucleotide biosynthesis, IMP => ADP,ATP (M00049)
* Guanine ribonucleotide biosynthesis, IMP => GDP,GTP (M00050)
* Pyrimidine ribonucleotide biosynthesis, UMP => UDP/UTP,CDP/CTP (M00052)
* Guanine ribonucleotide degradation, GMP => Urate (M00959)
* Adenine ribonucleotide degradation, AMP => Urate (M00958)
